One subsystem of KBase model GCF_001644565.1, a genome-scale metabolic model of Deinococcus puniceus: 4 reactions and 5 genes.
The model file names no subsystems; reactions are grouped by the subsystem or pathway that their identifiers have in BiGG, VMH, KEGG or MetaCyc, so a group may be only a fragment of its pathway.

1. 2C-methyl-D-erythritol 2,4 cyclodiphosphate dehydratase
   NADH + H+ + 2-C-methyl-D-erythritol2-4-cyclodiphosphate → H2O + NAD + 1-Hydroxy-2-methyl-2-butenyl 4-diphosphate  (cytosol)
   Genes: SU48_RS04650

2. thiazole phosphate synthesis
   ATP + L-Tyrosine + L-Cysteine + 1-deoxy-D-xylulose5-phosphate → H2O + CO2 + PPi + AMP + L-Alanine + 2 H+ + 4-Methyl-5--2-phosphoethyl-thiazole + 4-Hydroxy-benzylalcohol  (cytosol)
   Genes: SU48_RS12235 and SU48_RS09290 and SU48_RS00850 and SU48_RS00530

3. S-adenosylmethione:2-demethylmenaquinone methyltransferase
   S-Adenosyl-L-methionine + 2-Demethylmenaquinone 8 → S-Adenosyl-homocysteine + H+ + Menaquinone 8  (cytosol)

4. 4-amino-2-methyl-5-phosphomethylpyrimidine synthetase
   H2O + NAD + AIR → NADH + 2 Formate + 4 H+ + 4-Amino-5-phosphomethyl-2-methylpyrimidine  (cytosol)

Subsystem: Cofactor and Prosthetic Group Biosynthesis